iCTH669 (jonathanrsr/ChE-411-Project): tRNA charging
Organism: an organism or community that the file does not name
20 reactions and 21 genes.
The model file names no subsystems; reactions are grouped by the subsystem or pathway that their identifiers have in BiGG, VMH, KEGG or MetaCyc, so a group may be only a fragment of its pathway.

1. Tyrosyl-tRNA synthetase (TYRTRS), EC 6.1.1.1
   ATP_c + tRNATyr_c + L Tyrosine c => AMP_c + PPi_c + L Tyrosyl tRNATyr c  (cytosol)
   Genes: GenBank_tyrosyl__tRNA_synthetase_Clo1313_1500

2. Alanyl-tRNA synthetase (ALATRS), EC 6.1.1.7
   L Alanine c + ATP_c + tRNAAla_c => L Alanyl tRNA c + AMP_c + PPi_c  (cytosol)
   Genes: GenBank_alanyl__tRNA_synthetase_Clo1313_0749

3. Arginyl-tRNA synthetase (ARGTRS), EC 6.1.1.19
   L Arginine c + ATP_c + tRNAArg_c => AMP_c + L Arginyl tRNA c + PPi_c  (cytosol)
   Genes: GenBank_arginyl__tRNA_synthetase_Clo1313_2606

4. Asparaginyl-tRNA synthetase (ASNTRS), EC 6.1.1.22
   L Asparagine c + ATP_c + tRNAAsn_c => AMP_c + Asn tRNAAsn c + PPi_c  (cytosol)
   Genes: GenBank_asparaginyl__tRNA_synthetase_Clo1313_2162

5. Cysteinyl-tRNA synthetase (CYSTRS), EC 6.1.1.16
   ATP_c + L Cysteine c + tRNACys_c => AMP_c + L Cysteinyl tRNACys c + PPi_c  (cytosol)
   Genes: GenBank_cysteinyl__tRNA_synthetase_Clo1313_2723

6. Glutaminyl-tRNA synthetase (GLNTRS), EC 6.1.1.18
   ATP_c + L Glutamine c + tRNAGln_c => AMP_c + Gln tRNAGln c + PPi_c  (cytosol)
   Genes: GenBank_glutaminyl__tRNA_synthetase_Clo1313_1301

7. Glycyl-tRNA synthetase (GLYTRS), EC 6.1.1.14
   ATP_c + Glycine_c + tRNAGly_c => AMP_c + Glycyl tRNAGly c + PPi_c  (cytosol)
   Genes: GenBank_glycyl__tRNA_synthetase_Clo1313_0944

8. Histidyl-tRNA synthetase (HISTRS), EC 6.1.1.21
   ATP_c + L Histidine c + tRNAHis_c => AMP_c + L Histidyl tRNAHis c + PPi_c  (cytosol)
   Genes: GenBank_histidyl__tRNA_synthetase_Clo1313_0922

9. Isoleucyl-tRNA synthetase (ILETRS), EC 6.1.1.5
   ATP_c + L Isoleucine c + tRNAIle_c => AMP_c + L Isoleucyl tRNAIle c + PPi_c  (cytosol)
   Genes: GenBank_isoleucyl__tRNA_synthetase_Clo1313_1434

10. Leucyl-tRNA synthetase (LEUTRS), EC 6.1.1.4
   ATP_c + L Leucine c + tRNALeu_c => AMP_c + L Leucyl tRNA c + PPi_c  (cytosol)
   Genes: GenBank_leucyl__tRNA_synthetase_Clo1313_1020

11. Lysyl-tRNA synthetase (LYSTRS), EC 6.1.1.6
   ATP_c + L Lysine c + tRNALys_c => AMP_c + L Lysine tRNA Lys c + PPi_c  (cytosol)
   Genes: GenBank_lysyl__tRNA_synthetase_Clo1313_0403

12. Methionyl-tRNA synthetase (METTRS), EC 6.1.1.10
   ATP_c + L Methionine c + tRNAMet_c => AMP_c + L Methionyl tRNA c + PPi_c  (cytosol)
   Genes: GenBank_methionyl__tRNA_synthetase_Clo1313_2754

13. Phenylalanyl-tRNA synthetase (PHETRS), EC 6.1.1.20
   ATP_c + L Phenylalanine c + tRNAPhe_c => AMP_c + L Phenylalanyl tRNAPhe c + PPi_c  (cytosol)
   Genes: GenBank_phenylalanyl__tRNA_synthetase,_beta_subunit_Clo1313_2017 or GenBank_phenylalanyl__tRNA_synthetase,_alpha_subunit_Clo1313_2018

14. Prolyl-tRNA synthetase (PROTRS), EC 6.1.1.15
   ATP_c + L Proline c + tRNAPro_c => AMP_c + PPi_c + L Prolyl tRNAPro c  (cytosol)
   Genes: GenBank_prolyl__tRNA_synthetase_Clo1313_0498

15. Seryl-tRNA synthetase (SERTRS), EC 6.1.1.11
   ATP_c + L Serine c + tRNASer_c => AMP_c + PPi_c + L Seryl tRNASer c  (cytosol)
   Genes: GenBank_seryl__tRNA_synthetase_Clo1313_0011

16. Threonyl-tRNA synthetase (THRTRS), EC 6.1.1.3
   ATP_c + L Threonine c + tRNAThr_c => AMP_c + PPi_c + L Threonyl tRNAThr c  (cytosol)
   Genes: GenBank_threonyl__tRNA_synthetase_Clo1313_1029

17. Tryptophanyl-tRNA synthetase (TRPTRS), EC 6.1.1.2
   ATP_c + tRNATrp_c + L Tryptophan c => AMP_c + PPi_c + L Tryptophanyl tRNATrp c  (cytosol)
   Genes: GenBank_tryptophanyl__tRNA_synthetase_Clo1313_1537

18. Valyl-tRNA synthetase (VALTRS), EC 6.1.1.9
   ATP_c + tRNAVal_c + L Valine c => AMP_c + PPi_c + L Valyl tRNAVal c  (cytosol)
   Genes: GenBank_valyl__tRNA_synthetase_Clo1313_1902

19. Aspartyl-tRNA synthetase (ASPTRS), EC 6.1.1.12, 6.1.1.23
   L Aspartate c + ATP_c + tRNAAsp_c => AMP_c + L Aspartyl tRNAAsp c + PPi_c  (cytosol)
   Genes: GenBank_aspartyl__tRNA_synthetase_Clo1313_0923 or GenBank_aspartyl__tRNA_synthetase_Clo1313_2307

20. Seryl-tRNA synthetase (SERTRS2), EC 6.1.1.11
   ATP_c + H plus c + L Serine c + cpd15573_c => AMP_c + PPi_c + L Seryl tRNASec c  (cytosol)
   Genes: GenBank_seryl__tRNA_synthetase_Clo1313_0011